One subsystem of AGORA2 Salmonella enterica subsp enterica serovar Enteritidis str 639672 50, a genome-scale metabolic model of Salmonella enterica subsp enterica serovar Enteritidis str 639672 50, version 2.01: 11 reactions and 20 genes.

reaction | equation | compartment | EC | gene rule | PMID
formamidase | Formamide + H2O -> Formate + Ammonium | cytosol | 3.5.1.49 | - | -
Formate Dehydrogenase | Formate + NAD+ -> CO2 + NADH | cytosol | 1.2.1.2 | SEEE7250_RS25510 or SEEE7250_RS0122940 or SEEE7250_RS25515 or SEEE7250_RS40095 or SEEE7250_RS40085 or SEEE7250_RS40090 or SEEE7250_RS40105 | -
Glyoxylate synthase, reversible | CoA + H+ + L-malate <-> Acetyl-CoA + glyoxylate + H2O | cytosol | 2.3.3.9 | 910419.3.1491_44.peg | -
glyoxalate carboligase | 2 glyoxylate + H+ -> 2-Hydroxy-3-oxopropanoate + CO2 | cytosol | 4.1.1.47 | SEEE7250_RS31735 | -
hydroxypyruvate isomerase | 3-hydroxypyruvate <-> 2-Hydroxy-3-oxopropanoate | cytosol | 5.3.1.22 | SEEE7250_RS31730 or SEEE7250_RS42635 | -
tartronate semialdehyde reductase irreversible | 2-Hydroxy-3-oxopropanoate + H+ + NADH -> D-glycerate + NAD+ | cytosol | - | SEEE7250_RS36600 or SEEE7250_RS31725 | -
tartronate semialdehyde reductase, NADP | 2-Hydroxy-3-oxopropanoate + H+ + NADPH <-> D-glycerate + NADP+ | cytosol | 1.1.1.60 | SEEE7250_RS31725 or SEEE7250_RS36600 | -
Glyoxylate Oxidase | glyoxylate + H2O + NAD+ -> 2 H+ + NADH + oxalate(2-) | cytosol | - | SEEE7250_RS36015 | -
lacaldehyde reductase (S-propane-1,2-diol forming) | H+ + (S)-lactaldehyde + NADH <-> (S)-propane-1,2-diol + NAD+ | cytosol | 1.1.1.77 | SEEE7250_RS35235 | -
Phosphoglycolate Phosphatase | 2-phosphonatoglycolate(3-) + H2O -> glycolate + phosphate | cytosol | 3.1.3.18 | SEEE7250_RS34055 | -
L(+)-tartrate dehydratase | L-tartrate -> H2O + Oxaloacetate | cytosol | 4.2.1.32 | SEEE7250_RS37110 or (SEEE7250_RS46860 or SEEE7250_RS37115 or SEEE7250_RS46065) | -

Genes: SEEE7250_RS25510, SEEE7250_RS0122940, SEEE7250_RS25515, SEEE7250_RS40095, SEEE7250_RS40085, SEEE7250_RS40090, SEEE7250_RS40105, SEEE7250_RS31735, SEEE7250_RS36015, 910419.3.1491_44.peg, SEEE7250_RS31730, SEEE7250_RS42635, SEEE7250_RS35235, SEEE7250_RS34055, SEEE7250_RS37110, SEEE7250_RS46860, SEEE7250_RS37115, SEEE7250_RS46065, SEEE7250_RS36600, SEEE7250_RS31725

Subsystem: Glyoxylate and dicarboxylate metabolism